# Pentose and glucuronate interconversions - Campylobacter jejuni subsp. jejuni 00-2425
KEGG pathway cjei00040
Organism: Campylobacter jejuni subsp. jejuni 00-2425 (Prokaryotes > Bacteria > Campylobacterota > Campylobacter)
Projected from a reference pathway through KEGG orthologs, so not all of it need apply to this organism.
Class: Metabolism > Carbohydrate metabolism

[Reactions]
* UDP-glucose <=> UDP-glucuronate. UDP-glucose + H2O + 2 NAD+ <=> UDP-glucuronate + 2 NADH + 2 H+ (R00286, EC 1.1.1.22). Catalysed by UDPglucose 6-dehydrogenase: N135_01533.
* D-Glucose 1-phosphate => UDP-glucose. UTP + D-Glucose 1-phosphate <=> Diphosphate + UDP-glucose (R00289, EC 2.7.7.9). Catalysed by UTP--glucose-1-phosphate uridylyltransferase: N135_01623.
* D-Altronate => 2-Dehydro-3-deoxy-D-gluconate. D-Altronate <=> 2-Dehydro-3-deoxy-D-gluconate + H2O (R01540, EC 4.2.1.7). Catalysed by altronate dehydratase small subunit: N135_00534; altronate dehydratase large subunit: N135_00535.
* D-Ribulose 5-phosphate <=> D-Xylulose 5-phosphate (R01529, EC 5.1.3.1). Catalysed by ribulose-phosphate 3-epimerase: N135_00499.
